One subsystem of filtered-Reactions.tbl (DriesClose/Validation-PaRMMoSaHN), a genome-scale metabolic model of an organism or community that the file does not name: 5 reactions and 3 genes.

1. L-serine ammonia-lyase, EC 4.3.1.17, 4.2.1.13
   L-Serine -> Pyruvate + NH3  (cytosol)
   Genes: EGBHEG_08835 and EGBHEG_08840
   KEGG R00220, R00223; MetaNetX MNXR104339

2. L-Serine hydro-lyase (deaminating), EC 4.3.1.17, 4.2.1.13
   L-Serine <-> H2O + Dehydroalanine  (cytosol)
   Genes: EGBHEG_08835 and EGBHEG_08840
   KEGG R00590; MetaNetX MNXR104344

3. 2-Aminoacrylate aminohydrolase, EC 4.3.1.17, 4.2.1.13
   H2O + Dehydroalanine -> Pyruvate + NH3  (cytosol)
   Genes: EGBHEG_08835 and EGBHEG_08840
   KEGG R08698; MetaNetX MNXR94778

4. 5,10-Methylenetetrahydrofolate:glycine hydroxymethyltransferase, EC 2.1.2.1
   H2O + Glycine + 5-10-Methylenetetrahydrofolate <-> L-Serine + Tetrahydrofolate  (cytosol)
   Genes: EGBHEG_00590
   KEGG R00945; MetaNetX MNXR100142

5. 5,10-methylenetetrahydromethanopterin:glycine hydroxymethyltransferase, EC 2.1.2.1
   L-Serine + H4MPT -> H2O + Glycine + 5,10-Methylenetetrahydromethanopterin  (cytosol)
   Genes: EGBHEG_00590

Genes: EGBHEG_08835, EGBHEG_08840, EGBHEG_00590

Subsystem: glycine betaine degradation I